AGORA2 Helicobacter pylori Hp P 15b: Nucleotide interconversion
Organism: Helicobacter pylori Hp P 15b
52 reactions and 29 genes.
Reactions are grouped by the subsystem they have in other AGORA2 strains.

1. 2,3-Cyclic UMP 3-nucleotidohydrolase (23PDE2), EC 3.1.4.16
   2,3-cyclic UMP(1-) + Water -> 3-UMP(2-) + proton  (cytoplasm)
   Genes: AYS16_RS01535

2. 2,3-Cyclic CMP 3-nucleotidohydrolase (23PDE4), EC 3.1.4.16
   2,3-Cyclic CMP + Water -> 3-cmp + proton  (cytoplasm)
   Genes: AYS16_RS01535

3. 2,3-Cyclic AMP 3-nucleotidohydrolase (23PDE7), EC 3.1.4.16
   2,3-Cyclic AMP + Water -> 3-AMP(2-) + proton  (cytoplasm)
   Genes: AYS16_RS01535

4. 2,3-Cyclic GMP 3-nucleotidohydrolase (23PDE9), EC 3.1.4.16
   2,3-Cyclic GMP + Water -> 3-GMP + proton  (cytoplasm)
   Genes: AYS16_RS01535

5. Adenylate Kinase (ADK1), EC 2.7.4.3
   AMP + ATP <-> 2 ADP  (cytoplasm)
   Genes: 992108.3.1184_17.peg

6. adenylate kinase (Inorganic triphosphate) (ADK2), EC 2.7.4.3
   AMP + triphosphate(5-) <-> ADP + Diphosphate  (cytoplasm)
   Genes: WP_000811284.1 or AYS16_RS05780

7. Adentylate Kinase (GTP) (ADK3), EC 2.7.4.10, 2.7.4.4
   AMP + GTP <-> ADP + GDP  (cytoplasm)
   Genes: 992108.3.1184_17.peg

8. Adenosine Kinase (ADNK1), EC 2.7.1.20, 2.7.1.74
   Adenosine + ATP -> ADP + AMP + proton  (cytoplasm)
   Genes: WP_000601310.1 or AYS16_RS06825

9. 3, 5-Bisphosphate Nucleotidase (BPNT), EC 3.1.3.7, 3.1.3.97
   Water + adenosine 3,5-bismonophosphate(4-) -> AMP + hydrogenphosphate  (cytoplasm)

10. Cytidylate Kinase (CMP) (CYTK1), EC 2.7.4.14, 2.7.4.25
   ATP + CMP <-> ADP + CDP  (cytoplasm)

11. adenylate kinase (CTP) (ADK5)
   AMP + CTP <-> ADP + CDP  (cytoplasm)
   Genes: 992108.3.1184_17.peg

12. Nucleoside-Diphosphate Kinase (ATP:CDP) (NDPK3), EC 2.7.4.6
   ATP + CDP <-> ADP + CTP  (cytoplasm)
   Genes: AYS16_RS02045 or WP_000813757.1

13. dCTP deaminase (DCTPD2), EC 3.5.4.13
   CTP + Water + proton -> Ammonium + UTP  (cytoplasm)
   Genes: AYS16_RS02265 or WP_000523102.1

14. CTP Synthase (NH3) (CTPS1), EC 6.3.4.2
   ATP + Ammonium + UTP -> ADP + CTP + 2 proton + hydrogenphosphate  (cytoplasm)
   Genes: AYS16_RS04675

15. Nucleoside-Diphosphate Kinase (ATP:UDP) (NDPK2), EC 2.7.4.6
   ATP + UDP <-> ADP + UTP  (cytoplasm)
   Genes: 992108.3.426_16.peg

16. Uridine triphosphate:AMP phosphotransferase (UTPATPT), EC 2.7.4.10
   AMP + UTP <-> ADP + UDP  (cytoplasm)
   Genes: 992108.3.1184_17.peg

17. Ribonucleoside-Diphosphate Reductase (CDP) (RNDR3), EC 1.17.4.1
   CDP + Reduced thioredoxin -> dCDP + Water + Oxidized thioredoxin  (cytoplasm)
   Genes: AYS16_RS02225 or AYS16_RS06065

18. adenylate kinase (dCTP) (ADK8)
   AMP + dCTP <-> ADP + dCDP  (cytoplasm)
   Genes: 992108.3.1184_17.peg

19. Nucleoside-Diphosphate Kinase (ATP:dCDP) (NDPK7), EC 2.7.4.6
   ATP + dCDP <-> ADP + dCTP  (cytoplasm)
   Genes: AYS16_RS02045 or WP_000813757.1

20. dCTP deaminase (DCTPD), EC 3.5.4.13
   dCTP + Water + proton -> dUTP + Ammonium  (cytoplasm)
   Genes: AYS16_RS02265 or WP_000523102.1

21. adenylate kinase (dUTP) (ADK11)
   AMP + dUTP <-> ADP + dUDP  (cytoplasm)
   Genes: 992108.3.1184_17.peg

22. Nucleoside-Diphosphate Kinase (ATP:dUDP) (NDPK6), EC 2.7.4.6
   ATP + dUDP <-> ADP + dUTP  (cytoplasm)
   Genes: AYS16_RS02045 or WP_000813757.1

23. ATP:dUMP Phosphotransferase (URIDK3), EC 3.2.1.18
   ATP + dUMP <-> ADP + dUDP  (cytoplasm)
   Genes: gmk or AYS16_RS04545 or WP_000289720.1

24. Deoxyguanylate Kinase (dGMP:ATP) (DGK1), EC 2.7.4.12, 2.7.4.13, 2.7.4.8
   ATP + dGMP <-> ADP + dGDP  (cytoplasm)
   Genes: AYS16_RS04545 or gmk or AYS16_RS04545 or gmk

25. adenylate kinase (dGTP) (ADK9)
   AMP + dGTP <-> ADP + dGDP  (cytoplasm)
   Genes: 992108.3.1184_17.peg

26. Nucleoside-Diphosphate Kinase (ATP:dGDP) (NDPK5), EC 2.7.4.6
   ATP + dGDP <-> ADP + dGTP  (cytoplasm)
   Genes: AYS16_RS02045 or WP_000813757.1

27. Deoxyuridine Phosphorylase (DURIPP), EC 2.4.2.1, 2.4.2.2, 2.4.2.3, 2.4.2.4
   Deoxyuridine + hydrogenphosphate <-> 2-Deoxy-D-ribose 1-phosphate + uracil  (cytoplasm)
   Genes: AYS16_RS03675 or WP_000187667.1 or WP_000725420.1

28. Nucleoside-Diphosphate Kinase (ATP:GDP) (NDPK1), EC 2.7.4.6
   ATP + GDP <-> ADP + GTP  (cytoplasm)
   Genes: AYS16_RS02045 or WP_000813757.1

29. Nucleoside-Diphosphate Kinase (ATP:DIDP) (NDPK10), EC 2.7.4.6
   ATP + dIDP <-> ADP + dITP(4-)  (cytoplasm)
   Genes: WP_000813757.1

30. Nucleoside-Diphosphate Kinase (ATP:IDP) (NDPK9), EC 2.7.4.6
   ATP + IDP(3-) <-> ADP + ITP(3-)  (cytoplasm)
   Genes: AYS16_RS02045 or WP_000813757.1

31. ATP:nucleoside-phosphate phosphotransferase (NPPH)
   ATP + Nucleoside phosphate <-> ADP + Nucleoside diphosphate  (cytoplasm)
   Genes: AYS16_RS04545 or gmk

32. guanosine-3,5-bis(diphosphate) 3-diphosphatase (PPGPPDP), EC 3.1.7.2
   Water + Guanosine 3,5-bis(diphosphate) -> GDP + Diphosphate  (cytoplasm)
   Genes: AYS16_RS06535

33. Purine-Nucleoside Phosphorylase (Adenosine) (PUNP1), EC 2.4.2.1
   Adenosine + hydrogenphosphate <-> Adenine + alpha-D-Ribose 1-phosphate  (cytoplasm)
   Genes: AYS16_RS03675 or WP_000187667.1 or WP_000725420.1

34. Purine-Nucleoside Phosphorylase (Xanthosine) (PUNP7), EC 2.4.2.-, 2.4.2.1
   hydrogenphosphate + xanthosine <-> alpha-D-Ribose 1-phosphate + Xanthine  (cytoplasm)
   Genes: AYS16_RS03675 or WP_000725420.1 or WP_000187667.1

35. Ribonucleoside-Diphosphate Reductase (ADP) (RNDR1), EC 1.17.4.1
   ADP + Reduced thioredoxin -> dADP + Water + Oxidized thioredoxin  (cytoplasm)
   Genes: AYS16_RS02225 or AYS16_RS06065

36. adenylate kinase (dATP) (ADK7)
   AMP + dATP <-> ADP + dADP  (cytoplasm)
   Genes: 992108.3.1184_17.peg

37. guanylate kinase (GMPdATP) (GK2), EC 2.7.4.8
   dATP + GMP <-> dADP + GDP  (cytoplasm)
   Genes: AYS16_RS04545 or gmk

38. Nucleoside-Diphosphate Kinase (ATP:dADP) (NDPK8), EC 2.7.4.6
   ATP + dADP <-> ADP + dATP  (cytoplasm)
   Genes: AYS16_RS02045 or WP_000813757.1

39. ATP:AMP Phosphotransferase Ec:2.7.4.11 (r0345)
   ATP + dAMP(2-) <-> ADP + dADP  (cytoplasm)
   Genes: AYS16_RS05780 or WP_000811284.1

40. Ribonucleoside-Diphosphate Reductase (GDP) (RNDR2), EC 1.17.4.1
   GDP + Reduced thioredoxin -> dGDP + Water + Oxidized thioredoxin  (cytoplasm)
   Genes: AYS16_RS02225 or AYS16_RS06065

41. Ribonucleoside-Diphosphate Reductase (UDP) (RNDR4), EC 1.17.4.1
   Reduced thioredoxin + UDP -> dUDP + Water + Oxidized thioredoxin  (cytoplasm)
   Genes: AYS16_RS02225 or AYS16_RS06065

42. Sulfate Adenylyltransferase (SADT), EC 2.7.7.4
   ATP + proton + sulfate -> 5-adenylyl sulfate(2-) + Diphosphate  (cytoplasm)
   Genes: 992108.3.1378_11.peg or 992108.3.2_11.peg or 992108.3.525_11.peg

43. Thymidylate Synthase (TMDS), EC 2.1.1.45
   dUMP + 5,10-Methylenetetrahydrofolate -> 7,8-Dihydrofolate + dTMP  (cytoplasm)

44. DTMP Kinase (DTMPK), EC 2.7.4.12, 2.7.4.13, 2.7.4.9
   ATP + dTMP -> ADP + dTDP  (cytoplasm)
   Genes: AYS16_RS00355 or WP_000289720.1

45. adenylate kinase (dTTP) (ADK10)
   AMP + dTTP <-> ADP + dTDP  (cytoplasm)
   Genes: 992108.3.1184_17.peg

46. Nucleoside-Diphosphate Kinase (ATP:dTDP) (NDPK4), EC 2.7.4.6
   ATP + dTDP <-> ADP + dTTP  (cytoplasm)
   Genes: AYS16_RS02045 or WP_000813757.1

47. UMP Kinase (UMPK), EC 2.7.4.14, 2.7.4.22, 2.7.4.4
   ATP + UMP <-> ADP + UDP  (cytoplasm)
   Genes: WP_000811284.1 or AYS16_RS05780 or AYS16_RS04545 or gmk

48. Adenylosuccinate Synthase (ADSS), EC 6.3.4.4
   L-aspartate + GTP + IMP -> N6-(1,2-Dicarboxyethyl)-AMP + GDP + 2 proton + hydrogenphosphate  (cytoplasm)
   Genes: 992108.3.870.peg

49. Guanylate Kinase (GMP:ATP) (GK1), EC 2.7.4.8
   ATP + GMP <-> ADP + GDP  (cytoplasm)
   Genes: AYS16_RS04545 or gmk or gmk or AYS16_RS04545

50. GMP Reductase (GMPR), EC 1.7.1.7
   GMP + 2 proton + Nicotinamide adenine dinucleotide phosphate - reduced -> IMP + Nicotinamide adenine dinucleotide phosphate + Ammonium  (cytoplasm)
   Genes: 992108.3.1421.peg

51. IMP Dehydrogenase (IMPD), EC 1.1.1.205
   Water + IMP + Nicotinamide adenine dinucleotide -> proton + Nicotinamide adenine dinucleotide - reduced + Xanthosine 5-phosphate  (cytoplasm)
   Genes: 992108.3.509_21.peg

52. GMP Synthase (GMPS2), EC 6.3.5.2
   ATP + L-glutamine + Water + Xanthosine 5-phosphate -> AMP + L-glutamate + GMP + 2 proton + Diphosphate  (cytoplasm)
   Genes: 992108.3.1397_17.peg